palmitate biosynthesis II (bacteria and plants) in an organism that the file does not name
Subsystem of halo_metacycmodel_50 (Halo-GEM), a genome-scale metabolic model of an organism that the file does not name. It holds 21 reactions and 6 genes.

1. (R)3-hydroxydecenoyl-[acp]-[acyl-carrier protein]hydro-lyase (trans-Delta2-decenoyl-[acyl-carrier-protein]-forming);(R)-3-hydroxydecanoyl-[acp] dehydratase;(3R)-3-hydroxydecanoyl-[acyl-carrier protein] dehydratase;3-hydroxydecanoyl-[acp] dehydrase;(3R)-3-hydroxydecanoyl-[acp] dehydratase;3-hydroxydecanoyl-[acyl-carrier-protein] dehydratase (RXN-9655), EC 2.3.1.86, 2.3.1.85, 4.2.1.59
   (R)-3-Hydroxydecanoyl-[acyl-carrier protein] → O-(S-2E-decenoylpantetheine-4'-phosphoryl)-L-serine residue + H2O  (system)
   Genes: g2078 or g2471

2. decanoyl-[acp] reductase;decanoyl-[acyl-carrier-protein] reductase (RXN-9660), EC 1.3.1.9
   NADH + H+ + O-(S-2E-decenoylpantetheine-4'-phosphoryl)-L-serine residue → Decanoyl-ACP + NAD+  (system)
   Genes: g0106

3. 3-oxo-dodecanoyl-[acp] synthase;beta-ketododecanoyl-[acp] synthase;decanoyl-[acp]:malonyl-[acyl-carrier protein] C-acyltransferase (decarboxylating) (RXN-9531), EC 2.3.1.179, 2.3.1.41
   Decanoyl-ACP + Malonyl-acyl-carrierprotein- + H+ → 3-oxododecanoyl-acp + Acyl carrier protein + CO2  (system)
   Genes: g2077

4. (3R)-3-hydroxymyristoyl-[acyl-carrier protein] dehydratase;(R)-3-hydroxymyristoyl-[acp] dehydratase;(R)3-hydroxymyristoyl-[acp]-[acyl-carrier protein]hydro-lyase (trans-tetradeca-2-enoyl-[acyl-carrier-protein]-forming) (RXN-9537), EC 2.3.1.86, 2.3.1.85, 4.2.1.59
   HMA → (2E)-Tetradecenoyl-[acp] + H2O  (system)
   Genes: g2471

5. myristoyl-[acyl-carrier-protein] reductase;myristoyl-[acp] reductase (RXN-9662), EC 1.3.1.9
   NADH + H+ + (2E)-Tetradecenoyl-[acp] → Myristoyl-ACP + NAD+  (system)
   Genes: g0106

6. myristoyl-[acyl-carrier protein]:malonyl-[acyl-carrier protein] C-acyltransferase (decarboxylating);beta-ketopalmityl-[acp] synthase;3-oxo-palmitoyl-[acp] synthase (RXN-9539), EC 2.3.1.179, 2.3.1.41
   Malonyl-acyl-carrierprotein- + Myristoyl-ACP + H+ → 3-oxohexadecanoyl-acp + Acyl carrier protein + CO2  (system)
   Genes: g2077

7. acetoacetyl-[acp] reductase;acetoacyl-[acp] reductase;acetoacetyl-[acyl-carrier-protein]:NADPH+ oxidoreductase;acetoacetyl-[acyl-carrier protein] reductase;3-oxoacyl-[acyl-carrier-protein] reductase (RXN-9514), EC 2.3.1.86, 2.3.1.85, 1.1.1.100
   Acetoacetyl-ACP + NADPH + H+ → Beta-3-hydroxybutyryl-ACPs + NADP+  (system)
   Genes: g0321

8. 3-hydroxyacyl-ACP dehydratase, mitochondrial;(3R)-3-hydroxybutanoyl-[acyl-carrier-protein] dehydrase;(R)-3-hydroxybutanoyl-[acyl-carrier protein] hydro-lyase;(R)-3-hydroxybutanoyl-[acp] dehydratase;(3R)-3-hydroxybutanoyl-[acyl-carrier protein] dehydratase (4.2.1.58-RXN), EC 2.3.1.86, 2.3.1.85, 4.2.1.59
   Beta-3-hydroxybutyryl-ACPs → Crotonyl-ACPs + H2O  (system)
   Genes: g2471

9. crotonyl-[acyl-carrier-protein] reductase (NADH);crotonyl-[acp] reductase (RXN-9657), EC 1.3.1.9
   Crotonyl-ACPs + NADH + H+ → Butyryl-ACP + NAD+  (system)
   Genes: g0106 or g0855

10. butyryl-[acp]:malonyl-[acyl-carrier protein] C-acyltransferase (decarboxylating);3-oxo-hexanoyl-[acp] synthase;3-oxoacyl-[acyl-carrier-protein] synthase;beta-ketohexanoyl-[acp] synthase (RXN-9516), EC 2.3.1.179, 2.3.1.41
   Butyryl-ACP + Malonyl-acyl-carrierprotein- + H+ → 3-Oxohexanoyl-[acp] + Acyl carrier protein + CO2  (system)
   Genes: g2077

11. (R)3-hydroxyoctanoyl-[acp]-[acyl-carrier protein]hydro-lyase (trans-oct-2-enoyl-[acyl-carrier-protein]-forming);(3R)-3-hydroxyoctanoyl-[acyl-carrier protein] dehydratase;(R)-3-hydroxyoctanoyl-[acp]dehydratase;3-hydroxyoctanoyl-[acp] dehydratase;3-hydroxyoctanoyl-[acyl-carrier-protein] dehydratase (4.2.1.59-RXN), EC 2.3.1.86, 2.3.1.85, 4.2.1.59
   3-Hydroxy-octanoyl-ACPs → (2E)-Octenoyl-[acp] + H2O  (system)
   Genes: g2471

12. octanoyl-[acp] reductase;octanoyl-[acyl-carrier-protein] reductase (RXN-9659), EC 1.3.1.9
   (2E)-Octenoyl-[acp] + NADH + H+ → NAD+ + Octanoyl-ACP  (system)
   Genes: g0106

13. beta-ketodecanoyl-[acp] synthase;octanoyl-[acp]:malonyl-[acyl-carrier protein] C-acyltransferase (decarboxylating);3-oxodecanoyl-[acp] synthase (RXN-9527), EC 2.3.1.179, 2.3.1.41
   Malonyl-acyl-carrierprotein- + Octanoyl-ACP + H+ → 3-oxodecanoyl-acp + Acyl carrier protein + CO2  (system)
   Genes: g2077

14. (R)-3-hydroxyhexanoyl-[acp] dehydratase;(3R)-3-hydroxyhexanoyl-[acyl-carrier protein] dehydratase;(R)3-hydroxyhexanoyl-[acp]-[acyl-carrier protein]hydro-lyase (trans-hex-2-enoyl-[acyl-carrier-protein]-forming) (RXN-9520), EC 2.3.1.86, 2.3.1.85, 4.2.1.59
   D-3-Hydroxyhexanoyl-[acp] → (2E)-Hexenoyl-[acp] + H2O  (system)
   Genes: g2471

15. hexanoyl-[acyl-carrier-protein] reductase;hexanoyl-[acp] reductase (RXN-9658), EC 1.3.1.9
   (2E)-Hexenoyl-[acp] + NADH + H+ → Hexanoyl-ACP + NAD+  (system)
   Genes: g0106

16. beta-ketooctanoyl-[acp] synthase;hexanoyl-[acp]:malonyl-[acyl-carrier protein] C-acyltransferase (decarboxylating);3-oxo-octanoyl-[acp] synthase (RXN-9523), EC 2.3.1.179, 2.3.1.41
   Hexanoyl-ACP + Malonyl-acyl-carrierprotein- + H+ → 3-oxooctanoyl-acp + Acyl carrier protein + CO2  (system)
   Genes: g2077

17. (3R)-3-hydroxydodecanoyl dehydratase;(R)-3-hydroxydodecanoyl-[acp] dehydratase;(3R)-3-hydroxydodecanoyl-[acyl-carrier protein] dehydratase;(R)3-hydroxydodecanoyl-[acp]-[acyl-carrier protein]hydro-lyase (trans-dodeca-2-enoyl-[acyl-carrier-protein]-forming) (RXN-9533), EC 2.3.1.86, 2.3.1.85, 4.2.1.59
   D-3-Hydroxydodecanoyl-[acp] → (2E)-Dodecenoyl-[acp] + H2O  (system)
   Genes: g2471

18. dodecanoyl-[acp] reductase;dodecanoyl-[acyl-carrier-protein] reductase;dodeconyl-[acp] reductase (RXN-9661), EC 1.3.1.9
   (2E)-Dodecenoyl-[acp] + NADH + H+ → Dodecanoyl-ACP + NAD+  (system)
   Genes: g0106

19. 3-oxo-meristoyl-[acp] synthase;a dodecanoyl-[acp]:malonyl-[acyl-carrier protein] C-acyltransferase (decarboxylating);beta-ketomeristoyl-[acp] synthase (RXN-9535), EC 2.3.1.179, 2.3.1.41, 2.3.1.85, 2.3.1.86
   Dodecanoyl-ACP + Malonyl-acyl-carrierprotein- + H+ → 3-oxotetradecanoyl-acp + Acyl carrier protein + CO2  (system)
   Genes: g2077

20. (R)-3-hydroxypalmitoyl-ACP dehydratase;3-hydroxypalmitoyl-[acp] dehydratase;(3R)-3-hydroxypalmitoyl-[acyl-carrier protein] dehydratase (4.2.1.61-RXN), EC 2.3.1.86, 2.3.1.85, 4.2.1.59
   O-(S-3R-hydroxyhexadecanoylpantetheine-4'-phosphoryl)-L-serine residue → (2E)-Hexadecenoyl-[acp] + H2O  (system)
   Genes: g2471
   Evidence: PMID 4881058

21. palmitoyl-[acp] reductase;palmitoyl-[acyl-carrier-protein] reductase (RXN-9663), EC 1.3.1.9
   (2E)-Hexadecenoyl-[acp] + NADH + H+ → NAD+ + Palmitoyl-ACP  (system)
   Genes: g0106

Genes: g0106, g2078, g2471, g2077, g0855, g0321